2-Oxocarboxylic acid metabolism - Methanothermobacter sp. THM-2
KEGG pathway metj01210
Organism: Methanothermobacter sp. THM-2 (Prokaryotes > Archaea > Methanobacteriota > Methanothermobacter)
Projected from a reference pathway through KEGG orthologs, so not all of it need apply to this organism.
Only part of this genome's gene assignments is listed here.
Class: Pathway map

2-Oxocarboxylic acids, also called 2-oxo acids and alpha-keto acids, are the most elementary set of metabolites that includes pyruvate (2-oxopropanoate), 2-oxobutanoate, oxaloacetate (2-oxosuccinate) and 2-oxoglutarate. This diagram illustrates the architecture of chain extension and modification reaction modules for 2-oxocarboxylic acids. The chain extension module RM001 is a tricarboxylic pathway where acetyl-CoA derived carbon is used to extend the chain length by one. The chain modification modules RM002 (including RM032) and RM033, together with a reductive amination step (RC00006 or RC00036), generate basic and branched-chain amino acids, respectively. The modification module RM030 is used in the biosynthesis of glucosinolates, a class of plant secondary metabolites, for conversion to oxime followed by addition of thio-glucose moiety. Furthermore, the chain extension from 2-oxoadipate to 2-oxosuberate is followed by coenzyme B biosynthesis in methonogenic archaea.

Valine/isoleucine biosynthesis, pyruvate => valine / 2-oxobutanoate => isoleucine (module M00019, complete in this genome)
(1) Pyruvate => (S)-2-Acetolactate. (S)-2-Acetolactate + CO2 <=> 2 Pyruvate (R00226, EC 2.2.1.6). Catalysed by acetolactate synthase I/II/III large subunit: FZP68_01805, FZP68_05650; acetolactate synthase I/III small subunit: ilvN (FZP68_01810).
(2) (S)-2-Acetolactate <=> 3-Hydroxy-3-methyl-2-oxobutanoic acid (R05071, EC 1.1.1.86). Catalysed by ketol-acid reductoisomerase: ilvC (FZP68_01815).
(3) 3-Hydroxy-3-methyl-2-oxobutanoic acid => (R)-2,3-Dihydroxy-3-methylbutanoate. (R)-2,3-Dihydroxy-3-methylbutanoate + NADP+ <=> 3-Hydroxy-3-methyl-2-oxobutanoic acid + NADPH + H+ (R04440, EC 1.1.1.86). Catalysed by ketol-acid reductoisomerase: ilvC.
- Alternative to steps 2-3: (S)-2-Acetolactate => (R)-2,3-Dihydroxy-3-methylbutanoate. (R)-2,3-Dihydroxy-3-methylbutanoate + NADP+ <=> (S)-2-Acetolactate + NADPH + H+ (R04439, EC 1.1.1.86). Catalysed by ketol-acid reductoisomerase: ilvC.
(4) (R)-2,3-Dihydroxy-3-methylbutanoate => 3-Methyl-2-oxobutanoic acid. (R)-2,3-Dihydroxy-3-methylbutanoate <=> 3-Methyl-2-oxobutanoic acid + H2O (R04441, EC 4.2.1.9). Catalysed by dihydroxy-acid dehydratase: ilvD (FZP68_01780).
(5) 3-Methyl-2-oxobutanoic acid <=> L-Valine. L-Valine + 2-Oxoglutarate <=> 3-Methyl-2-oxobutanoic acid + L-Glutamate (R01214, EC 2.6.1.42). Catalysed by branched-chain amino acid aminotransferase: ilvE (FZP68_01875).
(6) New starting compound: 2-Oxobutanoate => (S)-2-Aceto-2-hydroxybutanoate. Pyruvate + 2-Oxobutanoate <=> (S)-2-Aceto-2-hydroxybutanoate + CO2 (R08648, EC 2.2.1.6). Catalysed by acetolactate synthase I/II/III large subunit: FZP68_01805, FZP68_05650; acetolactate synthase I/III small subunit: ilvN.
(7) (S)-2-Aceto-2-hydroxybutanoate <=> (R)-3-Hydroxy-3-methyl-2-oxopentanoate (R05069, EC 1.1.1.86). Catalysed by ketol-acid reductoisomerase: ilvC.
(8) (R)-3-Hydroxy-3-methyl-2-oxopentanoate => (R)-2,3-Dihydroxy-3-methylpentanoate. (R)-2,3-Dihydroxy-3-methylpentanoate + NADP+ <=> (R)-3-Hydroxy-3-methyl-2-oxopentanoate + NADPH + H+ (R05068, EC 1.1.1.86). Catalysed by ketol-acid reductoisomerase: ilvC.
(9) (R)-2,3-Dihydroxy-3-methylpentanoate => (S)-3-Methyl-2-oxopentanoic acid. (R)-2,3-Dihydroxy-3-methylpentanoate <=> (S)-3-Methyl-2-oxopentanoic acid + H2O (R05070, EC 4.2.1.9). Catalysed by dihydroxy-acid dehydratase: ilvD.
(10) (S)-3-Methyl-2-oxopentanoic acid <=> L-Isoleucine. L-Isoleucine + 2-Oxoglutarate <=> (S)-3-Methyl-2-oxopentanoic acid + L-Glutamate (R02199, EC 2.6.1.42). Catalysed by branched-chain amino acid aminotransferase: ilvE.

Ornithine biosynthesis, glutamate => ornithine (module M00028, complete in this genome)
(1) L-Glutamate => N-Acetyl-L-glutamate. Acetyl-CoA + L-Glutamate <=> CoA + N-Acetyl-L-glutamate (R00259, EC 2.3.1.1). Catalysed by glutamate N-acetyltransferase / amino-acid N-acetyltransferase: argJ (FZP68_07875).
(2) N-Acetyl-L-glutamate => N-Acetyl-L-glutamate 5-phosphate. ATP + N-Acetyl-L-glutamate <=> ADP + N-Acetyl-L-glutamate 5-phosphate (R02649, EC 2.7.2.8). Catalysed by acetylglutamate kinase: argB (FZP68_07880).
(3) N-Acetyl-L-glutamate 5-phosphate => N-Acetyl-L-glutamate 5-semialdehyde. N-Acetyl-L-glutamate 5-semialdehyde + Orthophosphate + NADP+ <=> N-Acetyl-L-glutamate 5-phosphate + NADPH + H+ (R03443, EC 1.2.1.38). Catalysed by N-acetyl-gamma-glutamyl-phosphate reductase: FZP68_00400.
(4) N-Acetyl-L-glutamate 5-semialdehyde => N-Acetylornithine. N-Acetylornithine + 2-Oxoglutarate <=> N-Acetyl-L-glutamate 5-semialdehyde + L-Glutamate (R02283, EC 2.6.1.11). Catalysed by acetylornithine/N-succinyldiaminopimelate aminotransferase: FZP68_02335.
(5) N-Acetylornithine => L-Ornithine. N-Acetylornithine + L-Glutamate <=> L-Ornithine + N-Acetyl-L-glutamate (R02282, EC 2.3.1.35). Catalysed by glutamate N-acetyltransferase / amino-acid N-acetyltransferase: argJ.

2-Oxocarboxylic acid chain extension, 2-oxoglutarate => 2-oxoadipate => 2-oxopimelate => 2-oxosuberate (module M00608, partly present)
(1) 2-Oxoglutarate + Acetyl-CoA => (R)-2-Hydroxybutane-1,2,4-tricarboxylate. Acetyl-CoA + H2O + 2-Oxoglutarate <=> (R)-2-Hydroxybutane-1,2,4-tricarboxylate + CoA (R00271, EC 2.3.3.14). Catalysed by methanogen homocitrate synthase: FZP68_05780.
(2) (R)-2-Hydroxybutane-1,2,4-tricarboxylate => (Z)-But-1-ene-1,2,4-tricarboxylate. (R)-2-Hydroxybutane-1,2,4-tricarboxylate <=> (Z)-But-1-ene-1,2,4-tricarboxylate + H2O (R03444, EC 4.2.1.114). Catalysed by methanogen homoaconitase large subunit: FZP68_05785; methanogen homoaconitase small subunit: FZP68_00480.
(3) (Z)-But-1-ene-1,2,4-tricarboxylate => Homoisocitrate. Homoisocitrate <=> (Z)-But-1-ene-1,2,4-tricarboxylate + H2O (R04371, EC 4.2.1.114). Catalysed by methanogen homoaconitase large subunit: FZP68_05785; methanogen homoaconitase small subunit: FZP68_00480.
- Alternative to steps 2-3: (R)-2-Hydroxybutane-1,2,4-tricarboxylate <=> Homoisocitrate (R09720, EC 4.2.1.114). Catalysed by methanogen homoaconitase large subunit: FZP68_05785; methanogen homoaconitase small subunit: FZP68_00480.
(4) Homoisocitrate => 2-Oxoadipate. Reaction R01934.
(5) 2-Oxoadipate + Acetyl-CoA => (R)-(Homo)2-citrate. 2-Oxoadipate + Acetyl-CoA + H2O <=> (R)-(Homo)2-citrate + CoA (R08331, EC 2.3.3.-). Catalysed by methanogen homocitrate synthase: FZP68_05780.
(6) (R)-(Homo)2-citrate => cis-(Homo)2-aconitate. (R)-(Homo)2-citrate <=> cis-(Homo)2-aconitate + H2O (R10392, EC 4.2.1.114). Catalysed by methanogen homoaconitase large subunit: FZP68_05785; methanogen homoaconitase small subunit: FZP68_00480.
(7) cis-(Homo)2-aconitate => (-)-threo-Iso(homo)2-citrate. cis-(Homo)2-aconitate + H2O <=> (-)-threo-Iso(homo)2-citrate (R10393, EC 4.2.1.114). Catalysed by methanogen homoaconitase large subunit: FZP68_05785; methanogen homoaconitase small subunit: FZP68_00480.
- Alternative to steps 6-7: (R)-(Homo)2-citrate <=> (-)-threo-Iso(homo)2-citrate (R10391, EC 4.2.1.114). Catalysed by methanogen homoaconitase large subunit: FZP68_05785; methanogen homoaconitase small subunit: FZP68_00480.
(8) (-)-threo-Iso(homo)2-citrate => 2-Oxopimelate. Reaction R08214.
(9) 2-Oxopimelate + Acetyl-CoA => (R)-(Homo)3-citrate. 2-Oxopimelate + Acetyl-CoA + H2O <=> (R)-(Homo)3-citrate + CoA (R08332, EC 2.3.3.-). Catalysed by methanogen homocitrate synthase: FZP68_05780.
(10) (R)-(Homo)3-citrate => cis-(Homo)3-aconitate. (R)-(Homo)3-citrate <=> cis-(Homo)3-aconitate + H2O (R10395, EC 4.2.1.114). Catalysed by methanogen homoaconitase large subunit: FZP68_05785; methanogen homoaconitase small subunit: FZP68_00480.
(11) cis-(Homo)3-aconitate => (-)-threo-Iso(homo)3-citrate. cis-(Homo)3-aconitate + H2O <=> (-)-threo-Iso(homo)3-citrate (R10396, EC 4.2.1.114). Catalysed by methanogen homoaconitase large subunit: FZP68_05785; methanogen homoaconitase small subunit: FZP68_00480.
- Alternative to steps 10-11: (R)-(Homo)3-citrate <=> (-)-threo-Iso(homo)3-citrate (R10394, EC 4.2.1.114). Catalysed by methanogen homoaconitase large subunit: FZP68_05785; methanogen homoaconitase small subunit: FZP68_00480.
(12) (-)-threo-Iso(homo)3-citrate => 2-Oxosuberate. Reaction R08215.

Isoleucine biosynthesis, pyruvate => 2-oxobutanoate (module M00535, partly present)
(1) Pyruvate => (R)-2-Methylmalate. Acetyl-CoA + Pyruvate + H2O <=> (R)-2-Methylmalate + CoA (R07399, EC 2.3.3.21). Catalysed by (R)-citramalate synthase: FZP68_01000.
(2) (R)-2-Methylmalate => 2-Methylmaleate. (R)-2-Methylmalate <=> 2-Methylmaleate + H2O (R03896, EC 4.2.1.35). Catalysed by 3-isopropylmalate/(R)-2-methylmalate dehydratase large subunit: FZP68_02080.
(3) 2-Methylmaleate => D-erythro-3-Methylmalate. 2-Methylmaleate + H2O <=> D-erythro-3-Methylmalate (R03898, EC 4.2.1.35). Catalysed by 3-isopropylmalate/(R)-2-methylmalate dehydratase large subunit: FZP68_02080.
(4) D-erythro-3-Methylmalate => 2-Oxobutanoate. 2-Oxobutanoate + CO2 + NADH + H+ <=> D-erythro-3-Methylmalate + NAD+ (R00994, EC 1.1.1.85). Catalysed by 3-isopropylmalate dehydrogenase: FZP68_02070.

Further reactions
- alpha-Isopropylmalate => 2-Isopropylmaleate. alpha-Isopropylmalate <=> 2-Isopropylmaleate + H2O (R03968, EC 4.2.1.33). Catalysed by 3-isopropylmalate/(R)-2-methylmalate dehydratase large subunit: FZP68_02080.
- 2-Isopropylmaleate => (2R,3S)-3-Isopropylmalate. (2R,3S)-3-Isopropylmalate <=> 2-Isopropylmaleate + H2O (R04001, EC 4.2.1.33). Catalysed by 3-isopropylmalate/(R)-2-methylmalate dehydratase large subunit: FZP68_02080.
- (2R,3S)-3-Isopropylmalate => (2S)-2-Isopropyl-3-oxosuccinate. (2R,3S)-3-Isopropylmalate + NAD+ <=> (2S)-2-Isopropyl-3-oxosuccinate + NADH + H+ (R04426, EC 1.1.1.85). Catalysed by 3-isopropylmalate dehydrogenase: FZP68_02070.
- L-Aspartate => 4-Phospho-L-aspartate. ATP + L-Aspartate <=> ADP + 4-Phospho-L-aspartate (R00480, EC 2.7.2.4). Catalysed by aspartate kinase: FZP68_00615.
- 4-Phospho-L-aspartate => L-Aspartate 4-semialdehyde. L-Aspartate 4-semialdehyde + Orthophosphate + NADP+ <=> 4-Phospho-L-aspartate + NADPH + H+ (R02291, EC 1.2.1.11). Catalysed by aspartate-semialdehyde dehydrogenase: asd (FZP68_00630).
- Links 2-Oxoglutarate + L-Phenylalanine and L-Glutamate + Phenylpyruvate. L-Phenylalanine + 2-Oxoglutarate <=> Phenylpyruvate + L-Glutamate (R00694, EC 2.6.1.1). Catalysed by aspartate aminotransferase: FZP68_06055.
- Links 2-Oxoglutarate + L-Tyrosine and L-Glutamate + 3-(4-Hydroxyphenyl)pyruvate. L-Tyrosine + 2-Oxoglutarate <=> 3-(4-Hydroxyphenyl)pyruvate + L-Glutamate (R00734, EC 2.6.1.1). Catalysed by aspartate aminotransferase: FZP68_06055.
- 2-Oxoglutarate => Succinyl-CoA. 2 Reduced ferredoxin + Succinyl-CoA + CO2 + 2 H+ <=> 2 Oxidized ferredoxin + 2-Oxoglutarate + CoA (R01197, EC 1.2.7.11, 1.2.7.3). Catalysed by 2-oxoglutarate/2-oxoacid ferredoxin oxidoreductase subunit alpha: FZP68_03875, FZP68_04775; 2-oxoglutarate/2-oxoacid ferredoxin oxidoreductase subunit beta: FZP68_03870, FZP68_04780; 2-oxoglutarate ferredoxin oxidoreductase subunit delta: FZP68_03880; 2-oxoglutarate ferredoxin oxidoreductase subunit gamma: FZP68_03865.
- 2-Oxoglutarate => Succinyl-CoA. 2-Oxoglutarate + CoA + NAD+ <=> Succinyl-CoA + CO2 + NADH + H+ (R08549, EC 1.2.1.105). Catalysed by dihydrolipoyl dehydrogenase: FZP68_05855.
- 2-Oxoadipate => Glutaryl-CoA. 2-Oxoadipate + CoA + NAD+ <=> Glutaryl-CoA + CO2 + NADH + H+ (R01933, EC 1.2.1.-). Catalysed by dihydrolipoyl dehydrogenase: FZP68_05855.
- Pyruvate => Acetyl-CoA. Pyruvate + CoA + NAD+ <=> Acetyl-CoA + CO2 + NADH + H+ (R00209, EC 1.2.1.104). Catalysed by dihydrolipoyl dehydrogenase: FZP68_05855.
- Pyruvate => Acetyl-CoA. 2 Reduced ferredoxin + Acetyl-CoA + CO2 + 2 H+ <=> 2 Oxidized ferredoxin + Pyruvate + CoA (R01196, EC 1.2.7.1, 1.2.7.11). Catalysed by pyruvate ferredoxin oxidoreductase alpha subunit: porA (FZP68_06290); pyruvate ferredoxin oxidoreductase beta subunit: FZP68_06285; pyruvate ferredoxin oxidoreductase delta subunit: FZP68_06295; pyruvate ferredoxin oxidoreductase gamma subunit: FZP68_06300; 2-oxoglutarate/2-oxoacid ferredoxin oxidoreductase subunit alpha: FZP68_03875, FZP68_04775; 2-oxoglutarate/2-oxoacid ferredoxin oxidoreductase subunit beta: FZP68_03870, FZP68_04780.
- 3-Methyl-2-oxobutanoic acid => 2-Methylpropanoyl-CoA. 3-Methyl-2-oxobutanoic acid + CoA + NAD+ <=> 2-Methylpropanoyl-CoA + CO2 + NADH + H+ (R01210, EC 1.2.1.25). Catalysed by dihydrolipoyl dehydrogenase: FZP68_05855.
- 3-Methyl-2-oxobutanoic acid => 2-Methylpropanoyl-CoA. 3-Methyl-2-oxobutanoic acid + CoA + 2 Oxidized ferredoxin <=> 2-Methylpropanoyl-CoA + CO2 + 2 Reduced ferredoxin + H+ (R07160, EC 1.2.7.7). Catalysed by 2-oxoisovalerate ferredoxin oxidoreductase alpha subunit: FZP68_01100; 2-oxoisovalerate ferredoxin oxidoreductase beta subunit: FZP68_01095; 2-oxoisovalerate ferredoxin oxidoreductase delta subunit: FZP68_01105.
- 2-Oxobutanoate => Propanoyl-CoA. 2 Oxidized ferredoxin + 2-Oxobutanoate + CoA <=> 2 Reduced ferredoxin + Propanoyl-CoA + CO2 + 2 H+ (R01199, EC 1.2.7.1). Catalysed by pyruvate ferredoxin oxidoreductase alpha subunit: porA; pyruvate ferredoxin oxidoreductase beta subunit: FZP68_06285; pyruvate ferredoxin oxidoreductase delta subunit: FZP68_06295; pyruvate ferredoxin oxidoreductase gamma subunit: FZP68_06300.
- 2-Oxobutanoate <=> (S)-2-Aminobutanoate. (S)-2-Aminobutanoate + 2-Oxoglutarate <=> 2-Oxobutanoate + L-Glutamate (R10991, EC 2.6.1.42). Catalysed by branched-chain amino acid aminotransferase: ilvE.
- (S)-3-Methyl-2-oxopentanoic acid => (S)-2-Methylbutanoyl-CoA. (S)-3-Methyl-2-oxopentanoic acid + CoA + NAD+ <=> (S)-2-Methylbutanoyl-CoA + CO2 + NADH + H+ (R03171, EC 1.2.1.25). Catalysed by dihydrolipoyl dehydrogenase: FZP68_05855.
- (S)-3-Methyl-2-oxopentanoic acid => (S)-2-Methylbutanoyl-CoA. (S)-3-Methyl-2-oxopentanoic acid + CoA + 2 Oxidized ferredoxin <=> (S)-2-Methylbutanoyl-CoA + CO2 + 2 Reduced ferredoxin + H+ (R08567, EC 1.2.7.7). Catalysed by 2-oxoisovalerate ferredoxin oxidoreductase alpha subunit: FZP68_01100; 2-oxoisovalerate ferredoxin oxidoreductase beta subunit: FZP68_01095; 2-oxoisovalerate ferredoxin oxidoreductase delta subunit: FZP68_01105.
- Oxaloacetate <=> L-Aspartate. L-Aspartate + 2-Oxoglutarate <=> Oxaloacetate + L-Glutamate (R00355, EC 2.6.1.1). Catalysed by aspartate aminotransferase: FZP68_06055.
- alpha-Isopropylmalate => (2R,3S)-3-Isopropylmalate. (2R,3S)-3-Isopropylmalate <=> alpha-Isopropylmalate (R10170, EC 4.2.1.33). Catalysed by 3-isopropylmalate/(R)-2-methylmalate dehydratase large subunit: FZP68_02080.
- (2R,3S)-3-Isopropylmalate => 4-Methyl-2-oxopentanoate. (2R,3S)-3-Isopropylmalate + NAD+ <=> 4-Methyl-2-oxopentanoate + CO2 + NADH + H+ (R10052, EC 1.1.1.85). Catalysed by 3-isopropylmalate dehydrogenase: FZP68_02070.
- 4-Methyl-2-oxopentanoate <=> L-Leucine. L-Leucine + 2-Oxoglutarate <=> 4-Methyl-2-oxopentanoate + L-Glutamate (R01090, EC 2.6.1.42). Catalysed by branched-chain amino acid aminotransferase: ilvE.
- 4-Methyl-2-oxopentanoate => 3-Methylbutanoyl-CoA. 4-Methyl-2-oxopentanoate + CoA + NAD+ <=> 3-Methylbutanoyl-CoA + CO2 + NADH + H+ (R01651, EC 1.2.1.25). Catalysed by dihydrolipoyl dehydrogenase: FZP68_05855.
- 4-Methyl-2-oxopentanoate => 3-Methylbutanoyl-CoA. 4-Methyl-2-oxopentanoate + CoA + 2 Oxidized ferredoxin <=> 3-Methylbutanoyl-CoA + CO2 + 2 Reduced ferredoxin + H+ (R08566, EC 1.2.7.7). Catalysed by 2-oxoisovalerate ferredoxin oxidoreductase alpha subunit: FZP68_01100; 2-oxoisovalerate ferredoxin oxidoreductase beta subunit: FZP68_01095; 2-oxoisovalerate ferredoxin oxidoreductase delta subunit: FZP68_01105.
- 2-(2'-Methylthio)ethylmalic acid <=> 3-(2'-Methylthio)ethylmalic acid (R08620, EC 4.2.1.170). Catalysed by 3-isopropylmalate/(R)-2-methylmalate dehydratase large subunit: FZP68_02080.
- Links 2-Oxo-5-methylthiopentanoic acid and Homomethionine. 2-Oxo-5-methylthiopentanoic acid + L-Amino acid <=> Homomethionine + 2-Oxo acid (R08622, EC 2.6.1.-). Catalysed by branched-chain amino acid aminotransferase: ilvE.
- 2-(3'-Methylthio)propylmalic acid <=> 3-(3'-Methylthio)propylmalic acid (R08624, EC 4.2.1.170). Catalysed by 3-isopropylmalate/(R)-2-methylmalate dehydratase large subunit: FZP68_02080.
- Links 2-Oxo-6-methylthiohexanoic acid and Dihomomethionine. 2-Oxo-6-methylthiohexanoic acid + L-Amino acid <=> Dihomomethionine + 2-Oxo acid (R08626, EC 2.6.1.-). Catalysed by branched-chain amino acid aminotransferase: ilvE.
- 2-(4'-Methylthio)butylmalic acid <=> 3-(4'-Methylthio)butylmalic acid (R08628, EC 4.2.1.170). Catalysed by 3-isopropylmalate/(R)-2-methylmalate dehydratase large subunit: FZP68_02080.
- 2-(5'-Methylthio)pentylmalic acid <=> 3-(5'-Methylthio)pentylmalic acid (R08634, EC 4.2.1.170). Catalysed by 3-isopropylmalate/(R)-2-methylmalate dehydratase large subunit: FZP68_02080.
- 2-(6'-Methylthio)hexylmalic acid <=> 3-(6'-Methylthio)hexylmalic acid (R08641, EC 4.2.1.170). Catalysed by 3-isopropylmalate/(R)-2-methylmalate dehydratase large subunit: FZP68_02080.
- 2-(7'-Methylthio)heptylmalic acid <=> 3-(7'-Methylthio)heptylmalic acid (R08645, EC 4.2.1.170). Catalysed by 3-isopropylmalate/(R)-2-methylmalate dehydratase large subunit: FZP68_02080.

Modules complete in this genome
- Valine/isoleucine biosynthesis, pyruvate => valine / 2-oxobutanoate => isoleucine (M00019)
- Ornithine biosynthesis, glutamate => ornithine (M00028)
- Pyruvate oxidation, pyruvate => acetyl-CoA (M00307)

Related pathways
- Citrate cycle (TCA cycle); Arginine biosynthesis; Alanine, aspartate and glutamate metabolism; Glycine, serine and threonine metabolism; Cysteine and methionine metabolism; Valine, leucine and isoleucine biosynthesis; Lysine biosynthesis; Lysine degradation; Pyruvate metabolism; Propanoate metabolism; Methane metabolism
